One subsystem of Path2Models BMID000000141198, a genome-scale metabolic model of Corynebacterium aurimucosum (strain ATCC 700975 / DSM 44827 / CN-1): 2 reactions and 5 genes.
The model assigns no subsystems; reactions are grouped by the KEGG pathway of their KEGG reaction, so a group may be only a fragment of its pathway. Arrows are two-way because the pipeline did not curate directions.

- H(+) + 3-phenylphenol + dioxygen + NADPH ⇌ 3-methylcatechol + H2O + NADP(+) in the intracellular. 3-Cresol,NADPH:oxogen oxidoreductase (2-hydroxylating) (EC 1.14.13.7), encoded by CAURI_RS13060 [cauri_2503].
- H2O + (E)-2-benzylidenesuccinyl-CoA(5-) ⇌ 2-carboxymethyl-3-hydroxyphenylpropionyl-CoA in the intracellular. R05599 (EC 4.2.1.-), encoded by MetaCyc_GMCS_1020_MONOMER or MetaCyc_GMCS_1021_MONOMER or MetaCyc_GMCS_859_MONOMER or MetaCyc_GMCS_121_MONOMER.

Genes: CAURI_RS13060, MetaCyc_GMCS_1020_MONOMER, MetaCyc_GMCS_1021_MONOMER, MetaCyc_GMCS_859_MONOMER, MetaCyc_GMCS_121_MONOMER

Subsystem: Toluene degradation